Organism: Homo sapiens
Category: Metabolic

Summary:
A triglyceride (TG, triacylglycerol, TAG, or triacylglyceride) is an ester derived from glycerol and three fatty acids. Triglycerides are the main constituents of body fat in humans and other animals, as well as vegetable fat. They are also present in the blood to enable the bidirectional transference of adipose fat and blood glucose from the liver, and are a major component of human skin oils. (Wikipedia) De novo biosynthesis of triglycerides is also known as the phosphatidic acid pathway, and it is mainly associated with the liver and adipose tissue. All membrane-localized enzymes are coloured dark green in the image. First, dihydroxyacetone phosphate (or glycerone phosphate) from glycolysis is used by the cytosolic enzyme glycerol-3-phosphate dehydrogenase [NAD(+)] to synthesize sn-glycerol 3-phosphate. Second, the mitochondrial outer membrane enzyme glycerol-3-phosphate acyltransferase esterifies an acyl-group to the sn-1 position of sn-glycerol 3-phosphate to form 1-acyl-sn-glycerol 3-phosphate (lysophosphatidic acid or LPA). The next three steps are localized to the endoplasmic reticulum membrane. The enzyme 1-acyl-sn-glycerol-3-phosphate acyltransferase converts LPA into phosphatidic acid (1,2-diacyl-sn-glycerol 3-phosphate) by esterifying an acyl-group to the sn-2 position of the glycerol backbone. Next, magnesium-dependent phosphatidate phosphatase catalyzes the conversion of phosphatidic acid into diacylglycerol. Last, the enzyme diacylglycerol O-acyltransferase synthesizes triacylglycerol from diacylglycerol and a fatty acyl-CoA.

Steps:
1. NADH + Dihydroxyacetone phosphate + Hydrogen Ion => NAD + Glycerol 3-phosphate; catalysed by Glycerol-3-phosphate dehydrogenase [NAD(+)], cytoplasmic (GPD1)
2. Heneicosanoyl-CoA + Glycerol 3-phosphate => Coenzyme A + LPA(21:0/0:0); catalysed by Glycerol-3-phosphate acyltransferase 1, mitochondrial (GPAM)
3. LPA(21:0/0:0) + Isotetradecanoyl-CoA => Coenzyme A + PA(21:0/i-14:0); catalysed by 1-acyl-sn-glycerol-3-phosphate acyltransferase alpha (AGPAT1)
4. Water + PA(21:0/i-14:0) => DG(21:0/i-14:0/0:0) + Phosphate; catalysed by Phosphatidate phosphatase LPIN1 (LPIN1)
5. Isoheneicosanoyl-CoA + DG(21:0/i-14:0/0:0) => Coenzyme A + TG(21:0/i-14:0/i-21:0); catalysed by Diacylglycerol O-acyltransferase 1 (DGAT1)

Linked pathways:
Glycolysis via Dihydroxyacetone phosphate

Proteins:
Glycerol-3-phosphate acyltransferase 1, mitochondrial (GPAM, Q9HCL2); Glycerol-3-phosphate dehydrogenase [NAD(+)], cytoplasmic (GPD1, P21695); 1-acyl-sn-glycerol-3-phosphate acyltransferase alpha (AGPAT1, Q99943); Diacylglycerol O-acyltransferase 1 (DGAT1, O75907); Phosphatidate phosphatase LPIN1 (LPIN1, Q14693)

Metabolites:
Coenzyme A; DG(21:0/i-14:0/0:0); Dihydroxyacetone phosphate; Glycerol 3-phosphate; Heneicosanoyl-CoA; Hydrogen Ion; Isoheneicosanoyl-CoA; Isotetradecanoyl-CoA; LPA(21:0/0:0); NAD; NADH; PA(21:0/i-14:0); Phosphate; TG(21:0/i-14:0/i-21:0); Water

References:
PMID 18238778, PMID 21873652, PMID 16214399, PMID 8944226, PMID 24549054, PMID 7772607, PMID 14702039, PMID 17974005

Pathway: De Novo Triacylglycerol Biosynthesis TG(21:0/i-14:0/i-21:0) (SMP0035747, PW036649)